workspaceTestingODEs20thAug (franciscozorrilla/Chalmers-iGEM2018): Cholesterol biosynthesis 3  (Kandustch-Russell pathway)
Organism: an organism or community that the file does not name
16 reactions.

1. HMR_1535, EC 1.3.1.72
   H+ + lanosterol + NADPH <=> 24,25-dihydrolanosterol + NADP+  (cytosol)

2. Sterol 14Alpha-Demethylase (HMR_1536), EC 1.14.13.70
   24,25-dihydrolanosterol + H+ + NADPH + O2 <=> 4,4-dimethyl-14alpha-hydroxymethyl-5alpha-cholesta-8-en-3beta-ol + H2O + NADP+  (cytosol)

3. Sterol 14Alpha-Demethylase (HMR_1538), EC 1.14.13.70
   4,4-dimethyl-14alpha-hydroxymethyl-5alpha-cholesta-8-en-3beta-ol + H+ + NADPH + O2 <=> 4,4-dimethyl-14alpha-formyl-5alpha-cholesta-8-en-3beta-ol + 2 H2O + NADP+  (cytosol)

4. Sterol 14Alpha-Demethylase (HMR_1539), EC 1.14.13.70
   4,4-dimethyl-14alpha-formyl-5alpha-cholesta-8-en-3beta-ol + H+ + NADPH + O2 <=> 4,4-dimethyl-5alpha-cholesta-8,14-dien-3-beta-ol + formate + H2O + NADP+  (cytosol)

5. Delta14-Sterol Reductase (HMR_1540), EC 1.3.1.70
   4,4-dimethyl-5alpha-cholesta-8,14-dien-3-beta-ol + H+ + NADPH <=> 4,4-dimethyl-5alpha-cholesta-8-en-3-beta-ol + NADP+  (cytosol)

6. Methylsterol Monooxygenase (HMR_1543), EC 1.14.13.72
   4,4-dimethyl-5alpha-cholesta-8-en-3-beta-ol + H+ + NADPH + O2 <=> 4alpha-hydroxymethyl-4beta-methyl-5alpha-cholesta-8-en-3beta-ol + H2O + NADP+  (cytosol)

7. Methylsterol Monooxygenase (HMR_1544), EC 1.14.13.72
   4alpha-hydroxymethyl-4beta-methyl-5alpha-cholesta-8-en-3beta-ol + H+ + NADPH + O2 <=> 4alpha-formyl-4beta-methyl-5alpha-cholesta-8-en-3beta-ol + 2 H2O + NADP+  (cytosol)

8. Methylsterol Monooxygenase (HMR_1545), EC 1.14.13.72
   4alpha-formyl-4beta-methyl-5alpha-cholesta-8-en-3beta-ol + H+ + NADPH + O2 <=> 4alpha-carboxy-4beta-methyl-5alpha-cholesta-8-en-3beta-ol + H2O + NADP+  (cytosol)

9. 3Beta-Hydroxysteroid-4Alpha-Carboxylate 3-Dehydrogenase (Decarboxylating) (HMR_1546), EC 1.1.1.170
   4alpha-carboxy-4beta-methyl-5alpha-cholesta-8-en-3beta-ol + NADP+ <=> 4alpha-methyl-5alpha-cholesta-8-en-3-one + CO2 + H+ + NADPH  (cytosol)

10. 3Beta-Hydroxysteroid 3-Dehydrogenase (HMR_1547), EC 1.1.1.270
   4alpha-methyl-5alpha-cholesta-8-en-3-one + H+ + NADPH <=> 4alpha-methyl-cholesta-8-enol + NADP+  (cytosol)

11. Methylsterol Monooxygenase (HMR_1548), EC 1.14.13.72
   4alpha-methyl-cholesta-8-enol + H+ + NADPH + O2 <=> 4alpha-hydroxymethyl-5alpha-cholesta-8-en-3beta-ol + H2O + NADP+  (cytosol)

12. Methylsterol Monooxygenase (HMR_1549), EC 1.14.13.72
   4alpha-hydroxymethyl-5alpha-cholesta-8-en-3beta-ol + H+ + NADPH + O2 <=> 4alpha-formyl-5alpha-cholesta-8-en-3beta-ol + 2 H2O + NADP+  (cytosol)

13. Methylsterol Monooxygenase (HMR_1550), EC 1.14.13.72
   4alpha-formyl-5alpha-cholesta-8-en-3beta-ol + H+ + NADPH + O2 <=> 4alpha-carboxy-5alpha-cholesta-8-en-3beta-ol + H2O + NADP+  (cytosol)

14. 3Beta-Hydroxysteroid-4Alpha-Carboxylate 3-Dehydrogenase (Decarboxylating) (HMR_1551), EC 1.1.1.170
   4alpha-carboxy-5alpha-cholesta-8-en-3beta-ol + NADP+ <=> 5alpha-cholesta-8-en-3-one + CO2 + H+ + NADPH  (cytosol)

15. 3Beta-Hydroxysteroid 3-Dehydrogenase (HMR_1552), EC 1.1.1.270
   5alpha-cholesta-8-en-3-one + H+ + NADPH <=> cholestenol + NADP+  (cytosol)

16. HMR_1553, EC 5.3.3.5
   cholestenol <=> lathosterol  (cytosol)